iCN718 strain model 470.2917: Pentose phosphate pathway
Organism: Acinetobacter baumannii strain 470.2917
11 reactions and 9 genes.

- 2-Deoxy-D-ribose 1-phosphate <=> 2-Deoxy-D-ribose 5-phosphate in the cytosol. Phosphopentomutase 2 (deoxyribose) (EC 5.4.2.7), no gene assigned.
- 2-Deoxy-D-ribose 5-phosphate => Acetaldehyde + Glyceraldehyde 3-phosphate in the cytosol. Deoxyribose-phosphate aldolase (EC 4.1.2.4), no gene assigned.
- Alpha-D-Ribose 5-phosphate + D-Xylulose 5-phosphate <=> Glyceraldehyde 3-phosphate + Sedoheptulose 7-phosphate in the cytosol. Transketolase (EC 2.2.1.1), encoded by ABAYE2116.
- D-Erythrose 4-phosphate + D-Xylulose 5-phosphate <=> D-Fructose 6-phosphate + Glyceraldehyde 3-phosphate in the cytosol. Transketolase (EC 2.2.1.1), encoded by ABAYE2116.
- Glyceraldehyde 3-phosphate + Sedoheptulose 7-phosphate <=> D-Erythrose 4-phosphate + D-Fructose 6-phosphate in the cytosol. Transaldolase (EC 2.2.1.2), encoded by ABAYE1510.
- ATP C10H12N5O13P3 + D-Gluconate => 6-Phospho-D-gluconate + ADP C10H12N5O10P2 + H+ in the cytosol. Gluconokinase (EC 2.7.1.12), encoded by ABAYE3278.
- 6-Phospho-D-gluconate => 2-Dehydro-3-deoxy-D-gluconate 6-phosphate + H2O in the cytosol. 6-phosphogluconate dehydratase (EC 4.2.1.12), encoded by ABAYE3281.
- 2-Dehydro-3-deoxy-D-gluconate 6-phosphate => Glyceraldehyde 3-phosphate + Pyruvate in the cytosol. 2-dehydro-3-deoxy-phosphogluconate aldolase (EC 4.1.2.14, 4.1.2.55), encoded by ABAYE3280.
- Alpha-D-Ribose 1-phosphate <=> Alpha-D-Ribose 5-phosphate in the cytosol. Phosphopentomutase (EC 5.4.2, 5.4.2.2, 5.4.2.7), encoded by ABAYE2928 or ABAYE3800.
- Alpha-D-Ribose 5-phosphate <=> D-Ribulose 5-phosphate in the cytosol. Ribose-5-phosphate isomerase (EC 5.3.1.6), encoded by ABAYE1650.
- D-Ribulose 5-phosphate <=> D-Xylulose 5-phosphate in the cytosol. Ribulose 5-phosphate 3-epimerase (EC 5.1.3.1), encoded by ABAYE3114.